One subsystem of Methylobacillus flagellatus KT SEED model (ModelSEED/ProjectNotebooks), a genome-scale metabolic model of Methylobacillus flagellatus KT: 4 reactions and 6 genes.

1. dTTP:alpha-D-glucose-1-phosphate thymidylyltransferase, EC 2.7.7.24
   Glucose-1-phosphate + TTP <=> PPi + dTDPglucose  (cytosol)
   Genes: peg.2036 or peg.2171

2. dTDPglucose 4,6-hydro-lyase, EC 4.2.1.46
   dTDPglucose => H2O + dTDP-4-oxo-6-deoxy-D-glucose  (cytosol)
   Genes: peg.2034 and peg.2035

3. dTDP-4-dehydro-6-deoxy-D-glucose 3,5-epimerase, EC 5.1.3.13
   dTDP-4-oxo-6-deoxy-D-glucose <=> dTDP-4-oxo-L-rhamnose  (cytosol)
   Genes: peg.2037

4. dTDP-6-deoxy-L-mannose:NADP+ 4-oxidoreductase, EC 1.1.1.133
   NADP + dTDP-rhamnose <=> NADPH + H+ + dTDP-4-oxo-L-rhamnose  (cytosol)
   Genes: peg.2038

Genes: peg.2036, peg.2171, peg.2037, peg.2034, peg.2035, peg.2038

Subsystem: dTDP-rhamnose synthesis